Cell Envelope Biosynthesis in Escherichia coli (genome 562.50216)
Subsystem of BiGGr 562_50216, a genome-scale metabolic model of Escherichia coli (genome 562.50216). It holds 54 reactions and 40 genes.
The model file names no subsystems; reactions are grouped by the subsystem or pathway that their identifiers have in BiGG, VMH, KEGG or MetaCyc, so a group may be only a fragment of its pathway.

1. phosphoglucosamine mutase (PGAMT), EC 5.4.2.10
   alpha-D-glucosamine 1-phosphate(1-) <-> alpha-D-glucosamine 6-phosphate(1-)  (cytosol)
   Genes: KMAFMOPC_00982

2. glutamate racemase (GLUR), EC 5.1.1.3
   D-glutamate(1-) <-> L-glutamate(1-)  (cytosol)
   Genes: KMAFMOPC_00149

3. glucosamine-1-phosphate N-acetyltransferase (G1PACT), EC 2.3.1.157, 2.3.1.4
   acetyl-CoA(4-) + alpha-D-glucosamine 1-phosphate(1-) -> N-acetyl-alpha-D-glucosamine 1-phosphate(2-) + coenzyme A(4-) + hydron  (cytosol)
   Genes: KMAFMOPC_00384

4. UDP-N-acetylglucosamine diphosphorylase (UAGDP), EC 2.7.7.23
   N-acetyl-alpha-D-glucosamine 1-phosphate(2-) + hydron + UTP(4-) -> diphosphate(3-) + UDP-N-acetyl-alpha-D-glucosamine(2-)  (cytosol)
   Genes: KMAFMOPC_00384

5. UDP-N-acetylglucosamine 2-epimerase (UAG2E), EC 5.1.3.14
   UDP-N-acetyl-alpha-D-glucosamine(2-) <-> UDP-N-acetyl-alpha-D-mannosamine(2-)  (cytosol)
   Genes: KMAFMOPC_00332

6. UDP-N-acetyl-D-mannosamine oxidoreductase (UACMAMO), EC 1.1.1.336
   H2O + 2 NAD(1-) + UDP-N-acetyl-alpha-D-mannosamine(2-) -> 3 hydron + 2 NADH(2-) + UDP-N-acetyl-alpha-D-mannosaminouronate(3-)  (cytosol)
   Genes: KMAFMOPC_00331

7. GDP-4-oxo-L-fucose reductase (GOFUCR), EC 1.1.1.271
   GDP-4-dehydro-6-deoxy-alpha-D-mannose(2-) + hydron + NADPH(4-) -> GDP-beta-L-fucose(2-) + NADP(3-)  (cytosol)
   Genes: KMAFMOPC_02035

8. glucose-1-phosphate thymidylyltransferase (G1PTT), EC 2.7.7.24
   dTTP(4-) + D-glucopyranose 1-phosphate(2-) + hydron -> dTDP-alpha-D-glucose(2-) + diphosphate(3-)  (cytosol)
   Genes: KMAFMOPC_02048 or KMAFMOPC_00329

9. dTDPglucose 4,6-dehydratase (TDPGDH), EC 4.2.1.46
   dTDP-alpha-D-glucose(2-) -> dTDP-4-dehydro-6-deoxy-alpha-D-glucose(2-) + H2O  (cytosol)
   Genes: KMAFMOPC_00330 or KMAFMOPC_02046

10. dTDP-4-dehydrorhamnose 3,5-epimerase (TDPDRE), EC 5.1.3.13
   dTDP-4-dehydro-6-deoxy-alpha-D-glucose(2-) -> dTDP-4-dehydro-beta-L-rhamnose(2-)  (cytosol)
   Genes: GAP

11. dTDP-4-dehydrorhamnose reductase (TDPDRR), EC 1.1.1.133
   dTDP-4-dehydro-beta-L-rhamnose(2-) + hydron + NADPH(4-) -> dTDP-6-deoxy-beta-L-mannose(2-) + NADP(3-)  (cytosol)
   Genes: KMAFMOPC_02047

12. UDP-N-acetylenolpyruvoylglucosamine reductase (UAPGR), EC 1.3.1.98
   hydron + NADPH(4-) + UDP-N-acetyl-3-O-(1-carboxylatovinyl)-alpha-D-glucosamine(3-) -> NADP(3-) + UDP-N-acetyl-alpha-D-muramate(3-)  (cytosol)
   Genes: KMAFMOPC_00144

13. UDP-N-acetylmuramoyl-L-alanine synthetase (UAMAS), EC 6.3.2.8
   L-alanine + ATP(4-) + UDP-N-acetyl-alpha-D-muramate(3-) -> ADP(3-) + hydron + phosphate + UDP-N-acetylmuramoyl-L-alaninate(3-)  (cytosol)
   Genes: KMAFMOPC_04087

14. D-alanine-D-alanine ligase (reversible) (ALAALAr), EC 6.3.2.4
   2 D-alanine + ATP(4-) <-> ADP(3-) + D-alanyl-D-alanine zwitterion + hydron + phosphate  (cytosol)
   Genes: KMAFMOPC_03763 or KMAFMOPC_04086

15. UDP-N-acetylmuramoyl-L-alanyl-D-glutamyl-meso-2,6-diaminopimeloyl-D-alanyl-D-alanine synthetase (UGMDDS), EC 6.3.2.10
   D-alanyl-D-alanine zwitterion + ATP(4-) + UDP-N-acetyl-alpha-D-muramoyl-L-alanyl-D-gamma-glutamyl-meso-2,6-diaminoheptanedioate(4-) -> ADP(3-) + hydron + phosphate + UDP-N-acetylmuramoyl-L-alanyl-gamma-D-glutamyl-meso-2,6-diaminopimeloyl-D-alanyl-D-alaninate(4-)  (cytosol)
   Genes: KMAFMOPC_04092

16. UTP-glucose-1-phosphate uridylyltransferase (irreversible) (GALUi), EC 2.7.7.64, 2.7.7.9
   D-glucopyranose 1-phosphate(2-) + hydron + UTP(4-) -> diphosphate(3-) + UDP-alpha-D-glucose(2-)  (cytosol)
   Genes: KMAFMOPC_02045

17. UDPglucose 6-dehydrogenase (UDPGD), EC 1.1.1.22
   H2O + 2 NAD(1-) + UDP-alpha-D-glucose(2-) -> 3 hydron + 2 NADH(2-) + UDP-alpha-D-glucuronate(3-)  (cytosol)
   Genes: KMAFMOPC_02061

18. mannose-1-phosphate guanylyltransferase (GDP) (MAN1PT2), EC 2.7.7.22
   GDP(3-) + hydron + alpha-D-mannose 1-phosphate(2-) -> GDP-alpha-D-mannose(2-) + phosphate  (cytosol)
   Genes: KMAFMOPC_02058

19. GDP-mannose mannosyl hydrolase (GDPMNH)
   GDP-alpha-D-mannose(2-) + H2O -> GDP(3-) + hydron + D-mannopyranose  (cytosol)
   Genes: KMAFMOPC_02036

20. GDP-mannose phyrophosphatase (GDPMNP), EC 3.6.1.-, 3.6.1.21
   GDP-alpha-D-mannose(2-) + H2O -> guanosine 5'-monophosphate(2-) + 2 hydron + alpha-D-mannose 1-phosphate(2-)  (cytosol)
   Genes: KMAFMOPC_01644

21. undecaprenyl-phosphate glucose phosphotransferase (UDPGPT)
   ditrans,polycis-undecaprenyl phosphate(2-) + UDP-alpha-D-glucose(2-) <-> alpha-D-glucosyl ditrans,polycis-undecaprenyl diphosphate(2-) + uridine 5'-monophosphate(2-)  (cytosol)
   Genes: KMAFMOPC_02040

22. phospho-N-acetylmuramoyl-pentapeptide-transferase (meso-2,6-diaminopimelate) (PAPPT3), EC 2.7.8.13
   ditrans,polycis-undecaprenyl phosphate(2-) + UDP-N-acetylmuramoyl-L-alanyl-gamma-D-glutamyl-meso-2,6-diaminopimeloyl-D-alanyl-D-alaninate(4-) -> undecaprenyldiphospho-N-acetylmuramoyl-L-alanyl-D-gamma-glutamyl-meso-2,6-diaminopimeloyl-D-alanyl-D-alanine(4-) + uridine 5'-monophosphate(2-)  (cytosol)
   Genes: KMAFMOPC_04091

23. UDP-N-acetylglucosamine-N-acetylmuramyl-(pentapeptide)pyrophosphoryl-undecaprenol N-acetylglucosamine transferase (UAGPT3), EC 2.4.1.227
   UDP-N-acetyl-alpha-D-glucosamine(2-) + undecaprenyldiphospho-N-acetylmuramoyl-L-alanyl-D-gamma-glutamyl-meso-2,6-diaminopimeloyl-D-alanyl-D-alanine(4-) -> hydron + undecaprenyldiphospho-N-acetyl-(N-acetylglucosaminyl)muramoyl-L-alanyl-D-gamma-glutamyl-meso-2,6-diaminopimeloyl-D-alanyl-D-alanine(4-) + UDP(3-)  (cytosol)
   Genes: KMAFMOPC_04088

24. UDP-N-acetylmuramoyl-L-alanyl-D-glutamate synthetase (UAMAGS), EC 6.3.2.9
   ATP(4-) + D-glutamate(1-) + UDP-N-acetylmuramoyl-L-alaninate(3-) -> ADP(3-) + hydron + phosphate + UDP-N-acetyl-alpha-D-muramoyl-L-alanyl-D-glutamate(4-)  (cytosol)
   Genes: KMAFMOPC_04090

25. UDP-N-acetylmuramoyl-L-alanyl-D-glutamyl-meso-2,6-diaminopimelate synthetase (UAAGDS), EC 6.3.2.13
   meso-2,6-diaminopimelic acid dizwitterion + ATP(4-) + UDP-N-acetyl-alpha-D-muramoyl-L-alanyl-D-glutamate(4-) -> ADP(3-) + hydron + phosphate + UDP-N-acetyl-alpha-D-muramoyl-L-alanyl-D-gamma-glutamyl-meso-2,6-diaminoheptanedioate(4-)  (cytosol)
   Genes: KMAFMOPC_04093

26. UDP-N-acetyl-D-mannosaminuronic acid transferase (ACMAMUT), EC 2.4.1.180
   UDP-N-acetyl-alpha-D-mannosaminouronate(3-) + N-acetyl-alpha-D-glucosaminyl-1-diphospho-ditrans,polycis-undecaprenol(2-) -> hydron + UDP(3-) + beta-D-ManNAcA-(1->4)-alpha-D-GlcNAc-1-diphospho-ditrans,polycis-undecaprenol(3-)  (cytosol)
   Genes: KMAFMOPC_00323

27. UDP-N-acetylglucosamine:undecaprenylphosphate N-acetylglucosamine -1-phosphate transferase (ACGAMT)
   UDP-N-acetyl-alpha-D-glucosamine(2-) + ditrans,polycis-undecaprenyl phosphate(2-) -> uridine 5'-monophosphate(2-) + N-acetyl-alpha-D-glucosaminyl-1-diphospho-ditrans,polycis-undecaprenol(2-)  (cytosol)
   Genes: KMAFMOPC_00334

28. fatty-acid-CoA ligase (hexadecanoate transport via vectoral Co-A coupling) (FACOAL160t2pp)
   ATP(4-) [cytosol] + coenzyme A(4-) [cytosol] + hydron [periplasm] + hexadecanoate [periplasm] -> adenosine 5'-monophosphate(2-) [cytosol] + hydron [cytosol] + palmitoyl-CoA(4-) [cytosol] + diphosphate(3-) [cytosol]
   Genes: KMAFMOPC_02438 or KMAFMOPC_02332

29. fatty-acid-CoA thioesterase (hexadecanoate) (FACOAE160), EC 3.1.2.2, 3.1.2.22
   H2O + palmitoyl-CoA(4-) -> coenzyme A(4-) + hydron + hexadecanoate  (cytosol)
   Genes: KMAFMOPC_03693

30. fatty-acid-CoA ligase (octadecanoate transport via vectoral Co-A coupling) (FACOAL180t2pp)
   ATP(4-) [cytosol] + coenzyme A(4-) [cytosol] + hydron [periplasm] + octadecanoate [periplasm] -> adenosine 5'-monophosphate(2-) [cytosol] + hydron [cytosol] + diphosphate(3-) [cytosol] + stearoyl-CoA(4-) [cytosol]
   Genes: KMAFMOPC_02438 or KMAFMOPC_02332

31. fatty-acid-CoA thioesterase (octadecanoate) (FACOAE180), EC 3.1.2.2
   H2O + stearoyl-CoA(4-) -> coenzyme A(4-) + hydron + octadecanoate  (cytosol)
   Genes: KMAFMOPC_03693

32. fatty-acid-CoA ligase (octanoate transport via vectoral Co-A coupling) (FACOAL80t2pp)
   ATP(4-) [cytosol] + coenzyme A(4-) [cytosol] + hydron [periplasm] + octanoate [periplasm] -> adenosine 5'-monophosphate(2-) [cytosol] + hydron [cytosol] + octanoyl-CoA(4-) [cytosol] + diphosphate(3-) [cytosol]
   Genes: KMAFMOPC_02332 or KMAFMOPC_02438

33. fatty-acid-CoA thioesterase (octanoate) (FACOAE80)
   H2O + octanoyl-CoA(4-) -> coenzyme A(4-) + hydron + octanoate  (cytosol)
   Genes: KMAFMOPC_03693

34. fatty-acid-CoA ligase (hexanoate transport via vectoral Co-A coupling) (FACOAL60t2pp)
   ATP(4-) [cytosol] + coenzyme A(4-) [cytosol] + hydron [periplasm] + hexanoate [periplasm] -> adenosine 5'-monophosphate(2-) [cytosol] + hydron [cytosol] + hexanoyl-CoA(4-) [cytosol] + diphosphate(3-) [cytosol]
   Genes: KMAFMOPC_02332 or KMAFMOPC_02438

35. fatty-acid-CoA thioesterase (hexanoate) (FACOAE60)
   H2O + hexanoyl-CoA(4-) -> coenzyme A(4-) + hydron + hexanoate  (cytosol)
   Genes: KMAFMOPC_03693

36. fatty-acid-CoA ligase (decanoate transport via vectoral Co-A coupling) (FACOAL100t2pp)
   ATP(4-) [cytosol] + coenzyme A(4-) [cytosol] + decanoate [periplasm] + hydron [periplasm] -> adenosine 5'-monophosphate(2-) [cytosol] + decanoyl-CoA(4-) [cytosol] + hydron [cytosol] + diphosphate(3-) [cytosol]
   Genes: KMAFMOPC_02332 or KMAFMOPC_02438

37. fatty-acid-CoA thioesterase (decanoate) (FACOAE100), EC 3.1.2.2
   decanoyl-CoA(4-) + H2O -> coenzyme A(4-) + decanoate + hydron  (cytosol)
   Genes: KMAFMOPC_03693

38. fatty-acid-CoA ligase (dodecanoate transport via vectoral Co-A coupling) (FACOAL120t2pp)
   ATP(4-) [cytosol] + coenzyme A(4-) [cytosol] + dodecanoate [periplasm] + hydron [periplasm] -> adenosine 5'-monophosphate(2-) [cytosol] + lauroyl-CoA(4-) [cytosol] + hydron [cytosol] + diphosphate(3-) [cytosol]
   Genes: KMAFMOPC_02438 or KMAFMOPC_02332

39. fatty-acid-CoA thioesterase (dodecanoate) (FACOAE120), EC 3.1.2.2
   lauroyl-CoA(4-) + H2O -> coenzyme A(4-) + dodecanoate + hydron  (cytosol)
   Genes: KMAFMOPC_03693

40. fatty-acid-CoA ligase (tetradecanoate transport via vectoral Co-A coupling) (FACOAL140t2pp)
   ATP(4-) [cytosol] + coenzyme A(4-) [cytosol] + hydron [periplasm] + tetradecanoate [periplasm] -> adenosine 5'-monophosphate(2-) [cytosol] + hydron [cytosol] + diphosphate(3-) [cytosol] + myristoyl-CoA(4-) [cytosol]
   Genes: KMAFMOPC_02438 or KMAFMOPC_02332

41. fatty-acid-CoA thioesterase (tetradecanoate) (FACOAE140), EC 3.1.2.2
   H2O + myristoyl-CoA(4-) -> coenzyme A(4-) + hydron + tetradecanoate  (cytosol)
   Genes: KMAFMOPC_03693

42. fatty-acid-CoA ligase (octadecenoate transport via vectoral Co-A coupling) (FACOAL181t2pp)
   ATP(4-) [cytosol] + coenzyme A(4-) [cytosol] + hydron [periplasm] + oleate [periplasm] -> adenosine 5'-monophosphate(2-) [cytosol] + hydron [cytosol] + oleoyl-CoA(4-) [cytosol] + diphosphate(3-) [cytosol]
   Genes: KMAFMOPC_02332 or KMAFMOPC_02438

43. fatty-acid-CoA thioesterase (octadecenoate) (FACOAE181)
   H2O + oleoyl-CoA(4-) -> coenzyme A(4-) + hydron + oleate  (cytosol)
   Genes: KMAFMOPC_03693

44. fatty-acid-CoA ligase (tetradecenoate transport via vectoral Co-A coupling) (FACOAL141t2pp)
   ATP(4-) [cytosol] + coenzyme A(4-) [cytosol] + hydron [periplasm] + myristoleate [periplasm] -> adenosine 5'-monophosphate(2-) [cytosol] + hydron [cytosol] + diphosphate(3-) [cytosol] + (9Z)-myristoleoyl-CoA(4-) [cytosol]
   Genes: KMAFMOPC_02438 or KMAFMOPC_02332

45. fatty-acid-CoA thioesterase (tetradecenoate) (FACOAE141)
   H2O + (9Z)-myristoleoyl-CoA(4-) -> coenzyme A(4-) + hydron + myristoleate  (cytosol)
   Genes: KMAFMOPC_03693

46. fatty-acid-CoA ligase (hexadecenoate transport via vectoral Co-A coupling) (FACOAL161t2pp)
   ATP(4-) [cytosol] + coenzyme A(4-) [cytosol] + hydron [periplasm] + palmitoleate [periplasm] -> adenosine 5'-monophosphate(2-) [cytosol] + hydron [cytosol] + palmitoleoyl-CoA(4-) [cytosol] + diphosphate(3-) [cytosol]
   Genes: KMAFMOPC_02332 or KMAFMOPC_02438

47. fatty-acid-CoA thioesterase (hexadecenoate) (FACOAE161)
   H2O + palmitoleoyl-CoA(4-) -> coenzyme A(4-) + hydron + palmitoleate  (cytosol)
   Genes: KMAFMOPC_03693

48. glutamine-fructose-6-phosphate transaminase (GF6PTA), EC 2.6.1.16
   beta-D-fructofuranose 6-phosphate(2-) + L-glutamine -> alpha-D-glucosamine 6-phosphate(1-) + L-glutamate(1-)  (cytosol)
   Genes: KMAFMOPC_00385

49. Ethanolamine ammonia-lyase (ETHAAL), EC 4.3.1.7
   ethanolaminium(1+) -> acetaldehyde + ammonium  (cytosol)
   Genes: KMAFMOPC_01662 and KMAFMOPC_01663

50. myo-inositol 1-phosphatase (MI1PP), EC 3.1.3.25
   H2O + 1D-myo-inositol 1-phosphate(2-) -> myo-inositol + phosphate  (cytosol)
   Genes: KMAFMOPC_01574

51. undecaprenyl-diphosphatase (UDCPDP)
   H2O + ditrans,polycis-undecaprenyl diphosphate(3-) -> hydron + phosphate + ditrans,polycis-undecaprenyl phosphate(2-)  (cytosol)
   Genes: KMAFMOPC_03307 or KMAFMOPC_02856 or KMAFMOPC_01101

52. undecaprenyl-diphosphatase (periplasm) (UDCPDPpp)
   H2O + ditrans,polycis-undecaprenyl diphosphate(3-) -> hydron + phosphate + ditrans,polycis-undecaprenyl phosphate(2-)  (periplasm)
   Genes: KMAFMOPC_02856 or KMAFMOPC_01101 or KMAFMOPC_03307

53. 5-keto-4-deoxyuronate isomerase (KDUI)
   5-dehydro-4-deoxy-D-glucuronate -> 3-deoxy-D-glycero-hexo-2,5-diulosonate  (cytosol)
   Genes: KMAFMOPC_01284

54. UDPgalactopyranose mutase (UDPGALM), EC 5.4.99.9
   UDP-alpha-D-galactose(2-) -> UDP-alpha-D-galactofuranose(2-)  (cytosol)
   Genes: GAP